One subsystem of 1244529.3 (emmamglass/Bacterial_Pathogens_GENRE_Database), a genome-scale metabolic model of Campylobacter fetus subsp. testudinum Sp3: 7 reactions and 10 genes.
The model file names no subsystems; reactions are grouped by the subsystem or pathway that their identifiers have in BiGG, VMH, KEGG or MetaCyc, so a group may be only a fragment of its pathway.
The model names genes by KEGG entries, such as hmo:HM1_1592. These are probably homologs, not this organism's own genes.

1. Udp-N-Acetylmuramoyl-L-Alanyl-D-Glutamyl-L-Lysine:Alanyl-D-Alanine Ligase (Adp-Forming), EC 6.3.2.10
   UDP-N-acetylmuramoyl-L-alanyl-D-glutamyl-L-lysine + ATP + Ala-Ala <-> UDP-N-acetylmuramoyl-L-alanyl-D-glutamyl-L-lysyl-D-alanyl-D-alanine + ADP + Phosphate + H+  (cytosol)
   Genes: hmo:HM1_1592 or net:Neut_0907 or camp:CFT03427_0805

2. [Poly-N-Acetyl-D-Glucosaminyl-(1->4)-(N-Acetyl-D-Muramoylpentapeptide)]-Diphosphoundecaprenol:[N-Acetyl-D-Glucosaminyl-(1->4)-N-Acetyl-D-Muramoylpentapeptide]-Diphosphoundecaprenol Polysaccharidetransferase, EC 2.4.1.129
   Bactoprenyl diphosphate -> Undecaprenyl-diphospho-N-acetylmuramoyl--N-acetylglucosamine-L-ala-D-glu-meso-2-6-diaminopimeloyl-D-ala-D-ala  (cytosol)
   Genes: cpy:Cphy_1337 or nmv:NITMOv2_4097 or amt:Amet_0335 or clb:Clo1100_0736

3. Udp-N-Acetyl-D-Glucosamine:Undecaprenyl-Diphospho-N-Acetylmuramoyl-L-Alanyl-Gamma-D-Glutamyl-Meso-2,6-Diaminopimeloyl-D-Alanyl-D-Alanine 4-Beta-N-Acetylglucosaminlytransferase, EC 2.4.1.227
   Undecaprenyl-diphospho-N-acetylmuramoyl-L-alanyl-D-glutamyl-meso-2-6-diaminopimeloyl-D-alanyl-D-alanine + UDP-N-acetylglucosamine <-> Undecaprenyl-diphospho-N-acetylmuramoyl--N-acetylglucosamine-L-ala-D-glu-meso-2-6-diaminopimeloyl-D-ala-D-ala + UDP  (cytosol)
   Genes: camp:CFT03427_0842

4. Undecaprenyl-diphosphate phosphohydrolase, EC 3.6.1.27
   Bactoprenyl diphosphate + H2O -> Phosphate + 2 H+ + Undecaprenylphosphate  (cytosol)
   Genes: cfp:CR44_06115

5. Udpmurac(Oyl-L-Ala-D-Gamma-Glu-L-Lys-D-Ala-D-Ala):Undecaprenyl-Phosphate Phospho-N-Acetylmuramoyl-Pentapeptide-Transferase, EC 2.7.8.13
   Undecaprenylphosphate + UDPMurAc(oyl-L-Ala-D-gamma-Glu-L-Lys-D-Ala-D-Ala) <-> MurAc(oyl-L-Ala-D-gamma-Glu-L-Lys-D-Ala-D-Ala)-diphospho- undecaprenol + UMP  (cytosol)
   Genes: camp:CFT03427_1323

6. Udp-N-Acetylmuramoyl-L-Alanyl-Gamma-D-Glutamyl-Meso-2,6-Diaminopimeloyl-D-Alanyl-D-Alanine:Undecaprenyl-Phosphate Phospho-N-Acetylmuramoyl-Pentapeptide-Transferase, EC 2.7.8.13
   Undecaprenylphosphate + UDP-N-acetylmuramoyl-L-alanyl-D-glutamyl-6-carboxy-L-lysyl-D-alanyl- D-alanine <-> UMP + Undecaprenyl-diphospho-N-acetylmuramoyl-L-alanyl-D-glutamyl-meso-2-6-diaminopimeloyl-D-alanyl-D-alanine  (cytosol)
   Genes: camp:CFT03427_1323

7. Udp-N-Acetyl-D-Glucosamine:N-Acetyl-Alpha-D-Muramyl(Oyl-L-Ala-Gamma-D-Glu-L-Lys-D-Ala-D-Ala)-Diphosphoundecaprenol 4-Beta-N-Acetylglucosaminlytransferase, EC 2.4.1.227
   MurAc(oyl-L-Ala-D-gamma-Glu-L-Lys-D-Ala-D-Ala)-diphospho- undecaprenol + UDP-N-acetylglucosamine <-> Undecaprenyl-diphospho-N-acetylmuramoyl-(N-acetylglucosamine)-L-alanyl-gamma-D-glutamyl-L-lysyl-D-alanyl-D-alanine + UDP  (cytosol)
   Genes: camp:CFT03427_0842

Subsystem: Peptidoglycan biosynthesis